One subsystem of SRR9206286.asm1 (Gibbons-Lab/2021_microbiome_course_data), a genome-scale metabolic model of an organism or community that the file does not name: 12 reactions and 16 genes.
The model file names no subsystems; reactions are grouped by the subsystem or pathway that their identifiers have in BiGG, VMH, KEGG or MetaCyc, so a group may be only a fragment of its pathway.

- (S)-2-Hydroxyglutarate + NAD+ <-> 2-Oxoglutarate + H+ + NADH in the cytosol. (S)-alpha-hydroxyglutarate dehydrogenase (EC 1.1.1.272, 1.1.1.399), encoded by k141_195_57.
- NADP+ + D-Serine <-> 2-Aminomalonate semialdehyde + H+ + NADPH in the cytosol. D-serine dehydrogenase, encoded by k141_3_28.
- NADP+ + L-Serine <-> 2-Aminomalonate semialdehyde + H+ + NADPH in the cytosol. L-serine dehydrogenase (EC 1.1.1.276), encoded by k141_3_28.
- ATP + (R)-Glycerate -> D-Glycerate 2-phosphate + ADP + H+ in the cytosol. Glycerate kinase (EC 2.7.1.165, 2.7.1.31), encoded by k141_72_73.
- 3-Phospho-D-glycerate + NAD+ -> 3-Phosphohydroxypyruvate + H+ + NADH in the cytosol. Phosphoglycerate dehydrogenase (EC 1.1.1.95), encoded by k141_187_121 or k141_187_62 or k141_195_57 or k141_219_63 or (k141_187_121 and k141_195_57).
- 3-Phosphohydroxypyruvate + L-Glutamate -> 2-Oxoglutarate + O-Phospho-L-serine in the cytosol. Phosphoserine transaminase (EC 2.6.1.52), encoded by k141_187_63.
- H2O + O-Phospho-L-serine -> Phosphate + L-Serine in the cytosol. Phosphoserine phosphatase (L-serine) (EC 3.1.3.3), encoded by k141_89_244.
- L-Serine + 5,6,7,8-Tetrahydrofolate <-> Glycine + H2O + 5,10-Methylenetetrahydrofolate in the cytosol. Glycine hydroxymethyltransferase, reversible (EC 2.1.2.1), encoded by k141_104_97.
- Acetyl-CoA + Glycine <-> L-2-Amino-3-oxobutanoate + CoA in the cytosol. Glycine C-acetyltransferase (EC 2.3.1.29, 2.3.1.37), encoded by k141_72_140.
- L-Serine -> Ammonium + Pyruvate in the cytosol. L-serine deaminase (EC 4.3.1.15, 4.3.1.17, 4.3.1.19), encoded by k141_162_20 or k141_72_17.
- D-Serine -> Ammonium + Pyruvate in the cytosol. D-serine deaminase (EC 4.3.1.18), encoded by k141_162_20.
- NAD+ + L-Threonine -> L-2-Amino-3-oxobutanoate + H+ + NADH in the cytosol. L-threonine dehydrogenase (EC 1.1.1.103), encoded by k141_190_150 or k141_30_22 or k141_62_116 or k141_72_141.

Subsystem: Glycine and Serine Metabolism